Pathway: Toluene degradation - Bradyrhizobium sp. I71
KEGG pathway brai00623
Organism: Bradyrhizobium sp. I71 (Prokaryotes > Bacteria > Alphaproteobacteria > Bradyrhizobium)
Projected from a reference pathway through KEGG orthologs, so not all of it need apply to this organism.
Only part of this genome's gene assignments is listed here.
Class: Metabolism > Xenobiotics biodegradation and metabolism

[Reactions]
- 3-Chloro-2-methyldienelactone => 3-Chloro-2-methylmaleylacetate. 3-Chloro-2-methyldienelactone + H2O <=> 3-Chloro-2-methylmaleylacetate (R09220, EC 3.1.1.45). Catalysed by carboxymethylenebutenolidase: FJV43_15720, FJV43_25610.
- 2-Chloro-5-methyl-cis-dienelactone => 2-Chloro-5-methylmaleylacetate. 2-Chloro-5-methyl-cis-dienelactone + H2O <=> 2-Chloro-5-methylmaleylacetate (R09222, EC 3.1.1.45). Catalysed by carboxymethylenebutenolidase: FJV43_15720, FJV43_25610.
- 2-Chloro-5-methylmaleylacetate => 5-Methylmaleylacetate. 2-Chloro-5-methylmaleylacetate + NADH + H+ <=> 5-Methylmaleylacetate + NAD+ + Hydrochloric acid (R09223, EC 1.3.1.32). Catalysed by maleylacetate reductase: FJV43_15070, FJV43_30180.
- 5-Methylmaleylacetate => 2-Methyl-3-oxoadipate. 5-Methylmaleylacetate + NADH + H+ <=> 2-Methyl-3-oxoadipate + NAD+ (R09224, EC 1.3.1.32). Catalysed by maleylacetate reductase: FJV43_15070, FJV43_30180.
